AGORA2 Staphylococcus aureus subsp aureus ECT R 2: Unassigned
Organism: Staphylococcus aureus subsp aureus ECT R 2
5 reactions and 4 genes.

1. Propanoate:CoA ligase (AMP-forming) irreversible (r0318i)
   ATP + H+ + Propionate → Propinol adenylate + Diphosphate  (cytosol)
   Genes: ECTR2_RS08370

2. Propinol Adenylate:Coa Ligase (AMP-Forming) Ec:6.2.1.17 Ec:6.2.1.1 (r0220)
   Propinol adenylate + CoA ⇌ AMP + H+ + Propanoyl-CoA  (cytosol)
   Genes: ECTR2_RS08370

3. ATP:(R)-Glycerate 3-Phosphotransferase Ec:2.7.1.31 (r0339)
   ATP + D-glycerate → 3-Phospho-D-glycerate + ADP + H+  (cytosol)
   Genes: ECTR2_RS03665 or ECTR2_RS12200

4. Isocitrate:NADP+ Oxidoreductase (Decarboxylating) Ec:1.1.1.42 (r0422)
   Isocitrate + NADP+ ⇌ oxalatosuccinate(3-) + H+ + NADPH  (cytosol)
   Genes: ECTR2_RS08155

5. Oxalosuccinate:NADP+ Oxidoreductase (Decarboxylating) Ec:1.1.1.42 (r0082)
   oxalatosuccinate(3-) + H+ → 2-Oxoglutarate + CO2  (cytosol)
   Genes: ECTR2_RS08155